One subsystem of Path2Models BMID000000140578, a genome-scale metabolic model of Mycobacterium sp. (strain Spyr1): 21 reactions and 23 genes.
The model assigns no subsystems; reactions are grouped by the KEGG pathway of their KEGG reaction, so a group may be only a fragment of its pathway. Arrows are two-way because the pipeline did not curate directions.

1. D-fructose-1,6-bisphosphate D-glyceraldehyde-3-phosphate-lyase (glycerone-phosphate-forming), EC 4.1.2.13
   D-fructofuranose 1,6-bisphosphate(4-) ⇌ D-glyceraldehyde 3-phosphate + glycerone phosphate  (intracellular)
   Genes: Mspyr1_05420 or Mspyr1_28920
   KEGG R01068, R01070

2. 2-deoxy-D-ribose-5-phosphate acetaldehyde-lyase (D-glyceraldehyde-3-phosphate-forming), EC 4.1.2.4
   D-glyceraldehyde 3-phosphate + acetaldehyde ⇌ 2-deoxy-D-ribofuranose 5-phosphate(2-)  (intracellular)
   Genes: Mspyr1_06860
   KEGG R01066

3. R02750, EC 2.7.1.15
   H(+) + 2-deoxy-D-ribofuranose 5-phosphate(2-) + ADP ⇌ ATP + Deoxyribose  (intracellular)
   Genes: Mspyr1_20780
   KEGG R02750

4. Sedoheptulose-7-phosphate:D-glyceraldehyde-3-phosphate glycolaldehyde transferase, EC 2.2.1.1
   sedoheptulose 7-phosphate(2-) + D-glyceraldehyde 3-phosphate ⇌ D-xylulose 5-phosphate(2-) + D-ribose 5-phosphate  (intracellular)
   Genes: Mspyr1_30350
   KEGG R01641

5. ATP:D-ribose-5-phosphate diphosphotransferase, EC 2.7.6.1
   H(+) + AMP + 5-phosphoribosyl diphosphate ⇌ ATP + D-ribose 5-phosphate  (intracellular)
   Genes: Mspyr1_13460
   KEGG R01049

6. ATP:D-ribose 5-phosphotransferase, EC 2.7.1.15
   H(+) + ADP + D-ribose 5-phosphate ⇌ ATP + beta-D-ribose  (intracellular)
   Genes: Mspyr1_20780
   KEGG R01051

7. D-ribose-5-phosphate aldose-ketose-isomerase, EC 5.3.1.20, 5.3.1.6
   D-ribulose 5-phosphate(2-) ⇌ D-ribose 5-phosphate  (intracellular)
   Genes: Mspyr1_20130
   KEGG R01056

8. D-Ribose 1,5-phosphomutase, EC 5.4.2.2, 5.4.2.7
   alpha-D-ribose 1-phosphate(2-) ⇌ D-ribose 5-phosphate  (intracellular)
   Genes: Mspyr1_38020
   KEGG R01057

9. D-Ribulose-5-phosphate 3-epimerase, EC 5.1.3.1
   D-xylulose 5-phosphate(2-) ⇌ D-ribulose 5-phosphate(2-)  (intracellular)
   Genes: Mspyr1_30690
   KEGG R01529

10. 6-phospho-D-gluconate:NADP+ 2-oxidoreductase (decarboxylating), EC 1.1.1.-, 1.1.1.44
   CO(2) + D-ribulose 5-phosphate(2-) + NADPH ⇌ 6-phosphonatooxy-D-gluconate + NADP(+)  (intracellular)
   Genes: Mspyr1_00030 or Mspyr1_26900
   KEGG R01528

11. 6-Phospho-D-glucono-1,5-lactone lactonohydrolase, EC 3.1.1.31
   H2O + 6-O-phosphono-D-glucono-1,5-lactone ⇌ H(+) + 6-phosphonatooxy-D-gluconate  (intracellular)
   Genes: Mspyr1_30390
   KEGG R02035

12. ATP:D-Gluconate 6-phosphotransferase, EC 2.7.1.12
   H(+) + 6-phosphonatooxy-D-gluconate + ADP ⇌ ATP + D-gluconate  (intracellular)
   Genes: Mspyr1_02610
   KEGG R01737

13. D-glucose-6-phosphate:NADP+ 1-oxidoreductase, EC 1.1.1.49
   H(+) + 6-O-phosphono-D-glucono-1,5-lactone + NADPH ⇌ NADP(+) + beta-D-glucose 6-phosphate(2-)  (intracellular)
   Genes: Mspyr1_05100 or Mspyr1_30370 or Mspyr1_36090
   KEGG R00835, R02736

14. alpha-D-Glucose 6-phosphate ketol-isomerase, EC 5.1.3.15, 5.3.1.9
   alpha-D-glucose 6-phosphate(2-) ⇌ beta-D-glucose 6-phosphate(2-)  (intracellular)
   Genes: Mspyr1_12580
   KEGG R02739

15. D-Fructose 6-phosphate:D-glyceraldehyde-3-phosphate glycolaldehyde transferase, EC 2.2.1.1
   D-xylulose 5-phosphate(2-) + D-erythrose 4-phosphate(2-) ⇌ D-glyceraldehyde 3-phosphate + beta-D-fructofuranose 6-phosphate(2-)  (intracellular)
   Genes: Mspyr1_30350
   KEGG R01067, R01830

16. sedoheptulose-7-phosphate:D-glyceraldehyde-3-phosphate glyceronetransferase, EC 2.2.1.2
   D-erythrose 4-phosphate(2-) + beta-D-fructofuranose 6-phosphate(2-) ⇌ sedoheptulose 7-phosphate(2-) + D-glyceraldehyde 3-phosphate  (intracellular)
   Genes: Mspyr1_30360
   KEGG R01827, R08575

17. D-Xylulose 5-phosphate D-glyceraldehyde-3-phosphate-lyase (adding phosphate; acetyl-phosphate-forming), EC 4.1.2.22, 4.1.2.9
   H2O + acetyl phosphate(2-) + D-glyceraldehyde 3-phosphate ⇌ D-xylulose 5-phosphate(2-) + phosphate  (intracellular)
   Genes: Mspyr1_26720 or Mspyr1_54760
   KEGG R01621

18. ATP:D-fructose-6-phosphate 1-phosphotransferase, EC 2.7.1.11
   H(+) + D-fructofuranose 1,6-bisphosphate(4-) + ADP ⇌ ATP + beta-D-fructofuranose 6-phosphate(2-)  (intracellular)
   Genes: Mspyr1_35900 or Mspyr1_44050 or Mspyr1_14900
   KEGG R00756, R04779

19. D-Fructose-1,6-bisphosphate 1-phosphohydrolase, EC 3.1.3.11
   H2O + D-fructofuranose 1,6-bisphosphate(4-) ⇌ beta-D-fructofuranose 6-phosphate(2-) + phosphate  (intracellular)
   Genes: Mspyr1_14900 or Mspyr1_35900 or Mspyr1_44050
   KEGG R00762, R04780

20. alpha-D-Glucose 6-phosphate ketol-isomerase, EC 5.3.1.9
   beta-D-fructofuranose 6-phosphate(2-) ⇌ alpha-D-glucose 6-phosphate(2-)  (intracellular)
   Genes: Mspyr1_12580
   KEGG R02740

21. ADP:D-fructose-6-phosphate 1-phosphotransferase, EC 2.7.1.146
   H(+) + AMP + D-fructofuranose 1,6-bisphosphate(4-) ⇌ ADP + beta-D-fructofuranose 6-phosphate(2-)  (intracellular)
   Genes: Mspyr1_14900 or Mspyr1_35900 or Mspyr1_44050
   KEGG R05805, R09084

Genes: Mspyr1_05420, Mspyr1_28920, Mspyr1_35900, Mspyr1_44050, Mspyr1_14900, Mspyr1_12580, Mspyr1_20780, Mspyr1_06860, Mspyr1_13460, Mspyr1_30350, Mspyr1_20130, Mspyr1_30690, Mspyr1_00030, Mspyr1_26900, Mspyr1_30390, Mspyr1_05100, Mspyr1_30370, Mspyr1_36090, Mspyr1_02610, Mspyr1_30360, Mspyr1_38020, Mspyr1_26720, Mspyr1_54760

Subsystem: Pentose phosphate pathway